Achromobacter xylosoxidans GCA_001299175.1 (cristalzucsd/Achromobacter_xylosoxidans): Glycolysis / Gluconeogenesis
Organism: Achromobacter xylosoxidans
19 reactions and 24 genes.
The model file names no subsystems; reactions are grouped by the subsystem or pathway that their identifiers have in BiGG, VMH, KEGG or MetaCyc, so a group may be only a fragment of its pathway.

1. Fructose-bisphosphatase, EC 3.1.3.11
   D-Fructose 1,6-bisphosphate + H2O => Phosphate + D-Fructose 6-phosphate  (cytoplasm)
   Genes: G_CUI69728__46__1

2. Glucose-6-phosphate isomerase, EC 5.3.1.9
   D-Glucose 6-phosphate <=> D-Fructose 6-phosphate  (cytoplasm)
   Genes: G_CUI77224__46__1 or G_CUI85248__46__1

3. Fructose 6-phosphate aldolase, EC 4.1.2
   D-Fructose 6-phosphate <=> Glyceraldehyde 3-phosphate + Dihydroxyacetone  (cytoplasm)
   Genes: G_CUI53303__46__1

4. Fructose-bisphosphate aldolase, EC 4.1.2.13
   D-Fructose 1,6-bisphosphate <=> Dihydroxyacetone phosphate + Glyceraldehyde 3-phosphate  (cytoplasm)
   Genes: G_CUJ17537__46__1

5. Triose-phosphate isomerase, EC 5.3.1.1
   Dihydroxyacetone phosphate <=> Glyceraldehyde 3-phosphate  (cytoplasm)
   Genes: G_CUI60802__46__1

6. Glyceraldehyde-3-phosphate dehydrogenase, EC 1.2.1.12, 1.2.1.59
   Nicotinamide adenine dinucleotide + Glyceraldehyde 3-phosphate + Phosphate <=> 3-Phospho-D-glyceroyl phosphate + H+ + Nicotinamide adenine dinucleotide - reduced  (cytoplasm)
   Genes: G_CUJ18471__46__1

7. Phosphoglycerate kinase, EC 2.7.2.3
   3-Phospho-D-glycerate + ATP <=> 3-Phospho-D-glyceroyl phosphate + ADP  (cytoplasm)
   Genes: G_CUJ18455__46__1

8. Glucose-1-phosphate adenylyltransferase, EC 2.7.7.27
   H+ + ATP + D-Glucose 1-phosphate => ADPglucose + Diphosphate  (cytoplasm)

9. Glycogen synthase (ADPGlc), EC 2.4.1.21
   ADPglucose => H+ + ADP + Glycogen  (cytoplasm)
   Genes: G_CUI75493__46__1

10. 1,4-alpha-glucan branching enzyme (glycogen -> bglycogen), EC 2.4.1.18
   Glycogen => Branching glycogen  (cytoplasm)
   Genes: G_CUI75543__46__1

11. Glycogen debranching enzyme (bglycogen -> glycogen), EC 2.4.1.18
   Branching glycogen => Glycogen  (cytoplasm)
   Genes: G_CUI75543__46__1

12. Glucose-1-phosphatase, EC 3.1.3.10
   D-Glucose 1-phosphate + H2O => Phosphate + D-Glucose  (cytoplasm)

13. Enolase, EC 4.2.1.11
   D-Glycerate 2-phosphate <=> Phosphoenolpyruvate + H2O  (cytoplasm)
   Genes: G_CUI64735__46__1 or G_CUI49265__46__1

14. Pyruvate kinase, EC 2.7.1.40
   Phosphoenolpyruvate + H+ + ADP => ATP + Pyruvate  (cytoplasm)
   Genes: G_CUJ28468__46__1

15. Phosphoenolpyruvate synthase, EC 2.7.9.2
   ATP + H2O + Pyruvate => Phosphoenolpyruvate + 2 H+ + Phosphate + AMP  (cytoplasm)
   Genes: G_CUI45871__46__1 or G_CUJ38566__46__1 or G_CUJ27779__46__1

16. Pyruvate dehydrogenase, EC 1.8.1.4, 1.2.1.51, 1.2.4.1, 2.3.1.12
   Nicotinamide adenine dinucleotide + Pyruvate + Coenzyme A => Acetyl-CoA + Nicotinamide adenine dinucleotide - reduced + CO2  (cytoplasm)
   Genes: (G_CUI65245__46__1 or G_CUJ43561__46__1 or G_CUJ43561__46__1 or G_CUJ51149__46__1 or G_CUJ51149__46__1) and G_CUJ51161__46__1 and G_CUJ51174__46__1 and G_CUJ48539__46__1

17. Glucose-1-phosphatase, EC 3.1.3.10
   H2O + D-Glucose 1-phosphate => D-Glucose + Phosphate  (periplasm)

18. Phosphoglycerate mutase, EC 5.4.2.1, 5.4.2.11, 5.4.2.12
   D-Glycerate 2-phosphate <=> 3-Phospho-D-glycerate  (cytoplasm)
   Genes: G_CUJ24282__46__1

19. Glucose-6-phosphate phosphatase, EC 3.1.3.9, 3.1.3.58
   H2O + D-Glucose 6-phosphate => Phosphate + D-Glucose  (cytoplasm)
   Genes: G_CUJ41602__46__1

Genes: G_CUI69728__46__1, G_CUJ28468__46__1, G_CUI64735__46__1, G_CUI49265__46__1, G_CUJ17537__46__1, G_CUI45871__46__1, G_CUJ38566__46__1, G_CUJ27779__46__1, G_CUI77224__46__1, G_CUI85248__46__1, G_CUJ18455__46__1, G_CUJ18471__46__1, G_CUI65245__46__1, G_CUJ43561__46__1, G_CUJ51149__46__1, G_CUJ51161__46__1, G_CUJ51174__46__1, G_CUJ48539__46__1, G_CUJ24282__46__1, G_CUI60802__46__1, G_CUI75493__46__1, G_CUI75543__46__1, G_CUI53303__46__1, G_CUJ41602__46__1